iGC535_FructoseHigh (abzuniga22/gem3): Glycolysis/Gluconeogenesis
Organism: Nitrosomonas europaea
7 reactions and 11 genes.

1. Glucose-1-phosphate adenylyltransferase (GLGC), EC 2.7.7.27
   ATP + D-Glucose 1-phosphate + H+ → Diphosphate + ADPglucose  (cytosol)
   Genes: ALW85_RS10575
   Note: Reaction included by getModelFromHomology

2. Glycogen synthase (ADPGlc) (GLCS1), EC 2.4.1.21
   ADPglucose → ADP + H+ + Glycogen  (cytosol)
   Genes: ALW85_RS11830
   Note: Reaction included by getModelFromHomology

3. 1,4-alpha-glucan branching enzyme (glycogen -> bglycogen) (GLBRAN2), EC 2.4.1.18
   Glycogen → Branching glycogen  (cytosol)
   Genes: ALW85_RS10570
   Note: Reaction included by getModelFromHomology

4. Pyruvate dehydrogenase (PDH), EC 1.2.1, 1.2.1.51, 1.2.4.1
   CoA + NAD+ + Pyruvate → Acetyl-CoA + CO2 + NADH  (cytosol)
   Genes: (ALW85_RS01900) or ((ALW85_RS04040) and (ALW85_RS11260) and (ALW85_RS12095)) or (ALW85_RS01905)
   Note: Reaction included by getModelFromHomology

5. Glucose-6-phosphate isomerase (PGI), EC 5.3.1.9
   D-Glucose 6-phosphate ⇌ D-Fructose 6-phosphate  (cytosol)
   Genes: ALW85_RS11825
   Note: Reaction included by getModelFromHomology

6. Phosphofructokinase (PFK), EC 2.7.1.11
   ATP + D-Fructose 6-phosphate → ADP + D-Fructose 1,6-bisphosphate + H+  (cytosol)
   Genes: ALW85_RS10065

7. Phosphoenolpyruvate synthase (PPS), EC 2.7.9.2
   ATP + H2O + Pyruvate → AMP + 2 H+ + Phosphoenolpyruvate + Phosphate  (cytosol)
   Genes: ALW85_RS12335
   Note: Reaction included by getModelFromHomology

Genes: ALW85_RS10570, ALW85_RS11830, ALW85_RS10575, ALW85_RS01900, ALW85_RS04040, ALW85_RS11260, ALW85_RS12095, ALW85_RS01905, ALW85_RS11825, ALW85_RS12335, ALW85_RS10065